stearate biosynthesis III (fungi) in an organism or community that the file does not name
Subsystem of Generated from BioCyc Pathway/Genome Database (SystemsBioinformatics/pub-data), a genome-scale metabolic model of an organism or community that the file does not name. It holds 3 reactions and 6 genes.
The model file names no subsystems; reactions are grouped by the subsystem or pathway that their identifiers have in BiGG, VMH, KEGG or MetaCyc, so a group may be only a fragment of its pathway.

reaction | equation | compartment | EC | gene rule | PMID
RXN3O-5304 | a stearoyl-[acp] + CoA <-> stearoyl-CoA + a soluble [acyl-carrier protein] | CCO-CYTOSOL | 2.3.1.86, 2.3.1.- | (BP0624) or (BP3246) | -
Hexadecanoyl-[acyl-carrier-protein]:malonyl-[acyl-carrier-protein]  C-acyltransferase | a palmitoyl-[acp] + a malonyl-[acp] + H+ <-> a 3-oxooctadecanoyl-[acp] + a soluble [acyl-carrier protein] + CO2 | CCO-CYTOSOL | 2.3.1.41, 2.3.1.86, 2.3.1.179 | (BP0624) or (BP2439) or (BP2443) or (BP3246) | -
Enoyl-[acyl-carrier-protein] reductase [NADH] | a stearoyl-[acp] + NADP+ <-> a (2E)-octadec-2-enoyl-[acp] + NADPH + H+ | CCO-CYTOSOL | 1.3.1.10, 2.3.1.86 | (BP3246) or (BP3215) or (BP1002) or (BP0624) | -